# Microbial metabolism in diverse environments - Lysinibacillus varians (part 1 of 2)
KEGG pathway lgy01120
Organism: Lysinibacillus varians (Prokaryotes > Bacteria > Bacilli > Lysinibacillus)
Genes are placed on KEGG's reference pathway by orthology. The organism may not use every step.
Class: Pathway map

## Catechol meta-cleavage, catechol => acetyl-CoA / 4-methylcatechol => propanoyl-CoA (module M00569, complete in this genome)
Step 1: Catechol <=> 2-Hydroxymuconate semialdehyde. Catechol + Oxygen <=> 2-Hydroxymuconate semialdehyde (R00816, EC 1.13.11.2). Catalysed by catechol 2,3-dioxygenase: T479_19795, T479_21615.
Step 2: 2-Hydroxymuconate semialdehyde <=> 2-Hydroxymuconate. 2-Hydroxymuconate semialdehyde + NAD+ + H2O <=> 2-Hydroxymuconate + NADH + H+ (R02762, EC 1.2.1.85). Catalysed by aminomuconate-semialdehyde/2-hydroxymuconate-6-semialdehyde dehydrogenase: T479_19630.
Step 3: 2-Hydroxymuconate <=> gamma-Oxalocrotonate (R03966, EC 5.3.2.6). Catalysed by 4-oxalocrotonate tautomerase: T479_02505, T479_19635.
Step 4: gamma-Oxalocrotonate <=> 2-Hydroxy-2,4-pentadienoate. gamma-Oxalocrotonate <=> 2-Hydroxy-2,4-pentadienoate + CO2 (R02602, EC 4.1.1.77). Catalysed by 2-oxo-3-hexenedioate decarboxylase: T479_19640.
Step 5: 2-Hydroxy-2,4-pentadienoate <=> 4-Hydroxy-2-oxopentanoate. 2-Hydroxy-2,4-pentadienoate + H2O <=> 4-Hydroxy-2-oxopentanoate (R02601, EC 4.2.1.80). Catalysed by 2-keto-4-pentenoate hydratase: T479_19655.
Step 6: 4-Hydroxy-2-oxopentanoate <=> Pyruvate + Acetaldehyde. Acetaldehyde + Pyruvate <=> 4-Hydroxy-2-oxopentanoate (R00750, EC 4.1.3.39). Catalysed by 4-hydroxy 2-oxovalerate aldolase: T479_19645.
Step 7: Acetaldehyde <=> Acetyl-CoA. Acetaldehyde + CoA + NAD+ <=> Acetyl-CoA + NADH + H+ (R00228, EC 1.2.1.10). Catalysed by acetaldehyde dehydrogenase (acetylating): T479_08275; acetaldehyde/propanal dehydrogenase: T479_19650.
Step 8: New starting compound: 4-Methylcatechol <=> 2-Hydroxy-5-methyl-cis,cis-muconic semialdehyde. 4-Methylcatechol + Oxygen <=> 2-Hydroxy-5-methyl-cis,cis-muconic semialdehyde (R05295, EC 1.13.11.2). Catalysed by catechol 2,3-dioxygenase: T479_19795, T479_21615.
Step 9: 2-Hydroxy-5-methyl-cis,cis-muconic semialdehyde <=> 2-Hydroxy-5-methyl-cis,cis-muconate. 2-Hydroxy-5-methyl-cis,cis-muconic semialdehyde + NAD+ + H2O <=> 2-Hydroxy-5-methyl-cis,cis-muconate + NADH + H+ (R05353, EC 1.2.1.85). Catalysed by aminomuconate-semialdehyde/2-hydroxymuconate-6-semialdehyde dehydrogenase: T479_19630.
Step 10: 2-Hydroxy-5-methyl-cis,cis-muconate <=> 2-Oxo-5-methyl-cis-muconate (R05389, EC 5.3.2.6). Catalysed by 4-oxalocrotonate tautomerase: T479_02505, T479_19635.
Step 11: 2-Oxo-5-methyl-cis-muconate <=> 2-Hydroxy-cis-hex-2,4-dienoate. 2-Oxo-5-methyl-cis-muconate <=> 2-Hydroxy-cis-hex-2,4-dienoate + CO2 (R05374, EC 4.1.1.77). Catalysed by 2-oxo-3-hexenedioate decarboxylase: T479_19640.
Step 12: 2-Hydroxy-cis-hex-2,4-dienoate <=> 4-Hydroxy-2-oxohexanoic acid. Reaction R05864. No gene is listed for this step.
Step 13: 4-Hydroxy-2-oxohexanoic acid <=> Pyruvate + Propanal. Reaction R05298. No gene is listed for this step.
Step 14: Propanal <=> Propanoyl-CoA. Propanal + NAD+ + CoA <=> Propanoyl-CoA + NADH + H+ (R09097, EC 1.2.1.87). Catalysed by acetaldehyde/propanal dehydrogenase: T479_19650.

## Pentose phosphate pathway, non-oxidative phase, fructose-6P => ribose-5P (module M00007, complete in this genome)
Step 1: D-Fructose 6-phosphate + D-Glyceraldehyde 3-phosphate <=> D-Erythrose 4-phosphate + D-Xylulose 5-phosphate (R01067, EC 2.2.1.1). Catalysed by transketolase: T479_05975.
Step 2: D-Erythrose 4-phosphate + D-Fructose 6-phosphate <=> Sedoheptulose 7-phosphate + D-Glyceraldehyde 3-phosphate. Sedoheptulose 7-phosphate + D-Glyceraldehyde 3-phosphate <=> D-Erythrose 4-phosphate + D-Fructose 6-phosphate (R08575, EC 2.2.1.2). Catalysed by transaldolase: T479_02705.
Step 3: Sedoheptulose 7-phosphate + D-Glyceraldehyde 3-phosphate <=> D-Ribose 5-phosphate + D-Xylulose 5-phosphate (R01641, EC 2.2.1.1). Catalysed by transketolase: T479_05975.
Step 4: D-Xylulose 5-phosphate <=> D-Ribulose 5-phosphate. D-Ribulose 5-phosphate <=> D-Xylulose 5-phosphate (R01529, EC 5.1.3.1). Catalysed by ribulose-phosphate 3-epimerase: T479_04805.
Step 5: D-Ribulose 5-phosphate <=> D-Ribose 5-phosphate. D-Ribose 5-phosphate <=> D-Ribulose 5-phosphate (R01056, EC 5.3.1.6). Catalysed by ribose 5-phosphate isomerase B: T479_02770.

## Assimilatory sulfate reduction, sulfate => H2S (module M00176, complete in this genome)
Step 1: Sulfate <=> Adenylyl sulfate. ATP + Sulfate <=> Diphosphate + Adenylyl sulfate (R00529, EC 2.7.7.4). Catalysed by sulfate adenylyltransferase: sat (T479_18480).
Step 2: Adenylyl sulfate <=> 3'-Phosphoadenylyl sulfate. ATP + Adenylyl sulfate <=> ADP + 3'-Phosphoadenylyl sulfate (R00509, EC 2.7.1.25). Catalysed by adenylylsulfate kinase: T479_18475.
Step 3: 3'-Phosphoadenylyl sulfate <=> Sulfite. Thioredoxin + 3'-Phosphoadenylyl sulfate <=> Thioredoxin disulfide + Sulfite + Adenosine 3',5'-bisphosphate (R02021, EC 1.8.4.8). Catalysed by phosphoadenosine phosphosulfate reductase: T479_18490.
Step 4: Sulfite <=> Hydrogen sulfide. Hydrogen sulfide + 3 NADP+ + 3 H2O <=> Sulfite + 3 NADPH + 3 H+ (R00858, EC 1.8.1.2). Catalysed by sulfite reductase (NADPH) flavoprotein alpha-component: cysJ (T479_18520); sulfite reductase (NADPH) hemoprotein beta-component: T479_18515.

## Reductive pentose phosphate cycle (Calvin cycle) (module M00165, partly present)
Step 1: CO2 + D-Ribulose 1,5-bisphosphate <=> 3-Phospho-D-glycerate. Reaction R00024. No gene is listed for this step.
Step 2: 3-Phospho-D-glycerate <=> 3-Phospho-D-glyceroyl phosphate. ATP + 3-Phospho-D-glycerate <=> ADP + 3-Phospho-D-glyceroyl phosphate (R01512, EC 2.7.2.3). Catalysed by phosphoglycerate kinase: pgk (T479_19250).
Step 3: 3-Phospho-D-glyceroyl phosphate <=> D-Glyceraldehyde 3-phosphate. D-Glyceraldehyde 3-phosphate + Orthophosphate + NAD+ <=> 3-Phospho-D-glyceroyl phosphate + NADH + H+ (R01061, EC 1.2.1.12, 1.2.1.59). Catalysed by glyceraldehyde 3-phosphate dehydrogenase (phosphorylating): gapA (T479_19255); glyceraldehyde-3-phosphate dehydrogenase (NAD(P)+) (phosphorylating): gapA (T479_17450). Alternatively: D-Glyceraldehyde 3-phosphate + Orthophosphate + NADP+ <=> 3-Phospho-D-glyceroyl phosphate + NADPH + H+ (R01063, EC 1.2.1.59). Catalysed by glyceraldehyde-3-phosphate dehydrogenase (NAD(P)+) (phosphorylating): gapA.
Step 4: D-Glyceraldehyde 3-phosphate <=> Glycerone phosphate (R01015, EC 5.3.1.1). Catalysed by triosephosphate isomerase (TIM): tpiA (T479_19245).
Step 5: D-Glyceraldehyde 3-phosphate + Glycerone phosphate <=> D-Fructose 1,6-bisphosphate. D-Fructose 1,6-bisphosphate <=> Glycerone phosphate + D-Glyceraldehyde 3-phosphate (R01068, EC 4.1.2.13). Catalysed by fructose-bisphosphate aldolase, class II: T479_02700.
Step 6: D-Fructose 1,6-bisphosphate <=> D-Fructose 6-phosphate. D-Fructose 1,6-bisphosphate + H2O <=> D-Fructose 6-phosphate + Orthophosphate (R00762, EC 3.1.3.11). Catalysed by fructose-1,6-bisphosphatase II: glpX (T479_02715).
Step 7: D-Fructose 6-phosphate + D-Glyceraldehyde 3-phosphate <=> D-Erythrose 4-phosphate + D-Xylulose 5-phosphate. Reaction R01067 (T479_05975), as in step 1 of module M00007.
Step 8: D-Erythrose 4-phosphate + Glycerone phosphate <=> Sedoheptulose 1,7-bisphosphate. Sedoheptulose 1,7-bisphosphate <=> Glycerone phosphate + D-Erythrose 4-phosphate (R01829, EC 4.1.2.13). Catalysed by fructose-bisphosphate aldolase, class II: T479_02700.
Step 9: From the product of step 7: D-Erythrose 4-phosphate + D-Fructose 6-phosphate <=> Sedoheptulose 7-phosphate + D-Glyceraldehyde 3-phosphate. Reaction R08575 (T479_02705), as in step 2 of module M00007.
Step 10: From the product of step 8: Sedoheptulose 1,7-bisphosphate <=> Sedoheptulose 7-phosphate. Reaction R01845. No gene is listed for this step.
Step 11: Sedoheptulose 7-phosphate + D-Glyceraldehyde 3-phosphate <=> D-Ribose 5-phosphate + D-Xylulose 5-phosphate. Reaction R01641 (T479_05975), as in step 3 of module M00007.
Step 12: D-Ribose 5-phosphate <=> D-Ribulose 5-phosphate. Reaction R01056 (T479_02770), as in step 5 of module M00007.
Step 13: From the product of step 11: D-Xylulose 5-phosphate <=> D-Ribulose 5-phosphate. Reaction R01529 (T479_04805), as in step 4 of module M00007.
Step 14: D-Ribulose 5-phosphate <=> D-Ribulose 1,5-bisphosphate. Reaction R01523. No gene is listed for this step.

## Reductive citrate cycle (Arnon-Buchanan cycle) (module M00173, partly present)
Step 1: Acetyl-CoA <=> Pyruvate. 2 Reduced ferredoxin + Acetyl-CoA + CO2 + 2 H+ <=> 2 Oxidized ferredoxin + Pyruvate + CoA (R01196, EC 1.2.7.11). Catalysed by 2-oxoglutarate/2-oxoacid ferredoxin oxidoreductase subunit alpha: T479_05500; 2-oxoglutarate/2-oxoacid ferredoxin oxidoreductase subunit beta: T479_05505.
Step 2: Pyruvate <=> Phosphoenolpyruvate. Reaction R00199 or R00206. No gene is listed for this step.
Step 3: Phosphoenolpyruvate <=> Oxaloacetate. Reaction R00345. No gene is listed for this step.
Alternative to steps 2-3: Pyruvate <=> Oxaloacetate. ATP + Pyruvate + HCO3- <=> ADP + Orthophosphate + Oxaloacetate (R00344, EC 6.4.1.1). Catalysed by pyruvate carboxylase: T479_04290.
Step 4: Oxaloacetate <=> (S)-Malate. (S)-Malate + NAD+ <=> Oxaloacetate + NADH + H+ (R00342, EC 1.1.1.37). Catalysed by malate dehydrogenase: T479_08305, T479_17510.
Step 5: (S)-Malate <=> Fumarate. (S)-Malate <=> Fumarate + H2O (R01082, EC 4.2.1.2). Catalysed by fumarate hydratase, class I: T479_20455; fumarate hydratase, class II: fumC (T479_09650).
Step 6: Fumarate <=> Succinate. Quinone + Succinate <=> Hydroquinone + Fumarate (R02164, EC 1.3.5.1). Catalysed by succinate dehydrogenase flavoprotein subunit: sdhA (T479_17145); succinate dehydrogenase iron-sulfur subunit: T479_17140; succinate dehydrogenase cytochrome b subunit: T479_17150; succinate dehydrogenase membrane anchor subunit: T479_02990.
Step 7: Succinate <=> Succinyl-CoA. ATP + Succinate + CoA <=> ADP + Orthophosphate + Succinyl-CoA (R00405, EC 6.2.1.5). Catalysed by succinyl-CoA synthetase alpha subunit: T479_04975; succinyl-CoA synthetase beta subunit: sucC (T479_04970).
Step 8: Succinyl-CoA <=> 2-Oxoglutarate. 2 Reduced ferredoxin + Succinyl-CoA + CO2 + 2 H+ <=> 2 Oxidized ferredoxin + 2-Oxoglutarate + CoA (R01197, EC 1.2.7.11, 1.2.7.3). Catalysed by 2-oxoglutarate/2-oxoacid ferredoxin oxidoreductase subunit alpha: T479_05500; 2-oxoglutarate/2-oxoacid ferredoxin oxidoreductase subunit beta: T479_05505.
Step 9: 2-Oxoglutarate <=> Isocitrate. Isocitrate + NADP+ <=> 2-Oxoglutarate + CO2 + NADPH + H+ (R00267, EC 1.1.1.42). Catalysed by isocitrate dehydrogenase: T479_17515.
Step 10: Isocitrate <=> cis-Aconitate. Isocitrate <=> cis-Aconitate + H2O (R01900, EC 4.2.1.3). Catalysed by aconitate hydratase: T479_10345.
Step 11: cis-Aconitate <=> Citrate. Citrate <=> cis-Aconitate + H2O (R01325, EC 4.2.1.3). Catalysed by aconitate hydratase: T479_10345.
Step 12: Citrate <=> (3S)-Citryl-CoA. Reaction R01322. No gene is listed for this step.
Step 13: (3S)-Citryl-CoA <=> Oxaloacetate + Acetyl-CoA. Reaction R00354. No gene is listed for this step.

## Ectoine biosynthesis, aspartate => ectoine (module M00033, partly present)
Step 1: L-Aspartate <=> 4-Phospho-L-aspartate. ATP + L-Aspartate <=> ADP + 4-Phospho-L-aspartate (R00480, EC 2.7.2.4). Catalysed by aspartate kinase: T479_13125, T479_17160.
Step 2: 4-Phospho-L-aspartate <=> L-Aspartate 4-semialdehyde. L-Aspartate 4-semialdehyde + Orthophosphate + NADP+ <=> 4-Phospho-L-aspartate + NADPH + H+ (R02291, EC 1.2.1.11). Catalysed by aspartate-semialdehyde dehydrogenase: T479_05345.
Step 3: L-Aspartate 4-semialdehyde <=> L-2,4-Diaminobutanoate. L-Glutamate + L-Aspartate 4-semialdehyde <=> 2-Oxoglutarate + L-2,4-Diaminobutanoate (R06977, EC 2.6.1.76). Catalysed by diaminobutyrate-2-oxoglutarate transaminase: T479_22400.
Step 4: L-2,4-Diaminobutanoate <=> N(gamma)-Acetyldiaminobutyrate. Reaction R06978. No gene is listed for this step.
Step 5: N(gamma)-Acetyldiaminobutyrate <=> Ectoine. Reaction R06979. No gene is listed for this step.

## Further reactions
Acetyl-CoA <=> Malonyl-CoA. ATP + Acetyl-CoA + HCO3- <=> ADP + Orthophosphate + Malonyl-CoA (R00742, EC 6.4.1.2). Catalysed by acetyl-CoA carboxylase, biotin carboxylase subunit: T479_02230, T479_14280; acetyl-CoA carboxylase carboxyl transferase subunit alpha: T479_17545; acetyl-CoA carboxylase carboxyl transferase subunit beta: T479_10675, T479_17550; acetyl-CoA carboxylase biotin carboxyl carrier protein: T479_02235, T479_14285.
Propanoyl-CoA <=> (S)-Methylmalonyl-CoA. ATP + Propanoyl-CoA + HCO3- <=> ADP + Orthophosphate + (S)-Methylmalonyl-CoA (R01859, EC 6.4.1.3). Catalysed by propionyl-CoA carboxylase beta subunit: T479_14105.
(S)-Methylmalonyl-CoA <=> (R)-Methylmalonyl-CoA. (R)-Methylmalonyl-CoA <=> (S)-Methylmalonyl-CoA (R02765, EC 5.1.99.1). Catalysed by methylmalonyl-CoA/ethylmalonyl-CoA epimerase: T479_14110.
(R)-Methylmalonyl-CoA <=> Succinyl-CoA (R00833, EC 5.4.99.2). Catalysed by methylmalonyl-CoA mutase: T479_14135, T479_14140.
Crotonoyl-CoA <=> (S)-3-Hydroxybutanoyl-CoA. (S)-3-Hydroxybutanoyl-CoA <=> Crotonoyl-CoA + H2O (R03026, EC 4.2.1.17). Catalysed by enoyl-CoA hydratase: T479_17185.
(S)-3-Hydroxybutanoyl-CoA <=> Acetoacetyl-CoA. (S)-3-Hydroxybutanoyl-CoA + NAD+ <=> Acetoacetyl-CoA + NADH + H+ (R01975, EC 1.1.1.35). Catalysed by 3-hydroxyacyl-CoA dehydrogenase: T479_18950; 3-hydroxyacyl-CoA dehydrogenase: T479_18845.
Acetoacetyl-CoA <=> Acetyl-CoA. 2 Acetyl-CoA <=> CoA + Acetoacetyl-CoA (R00238, EC 2.3.1.16, 2.3.1.9). Catalysed by acetyl-CoA C-acetyltransferase: T479_02640, T479_06080; acetyl-CoA acyltransferase: T479_07475, T479_18840.
(R)-3-Hydroxybutanoyl-CoA <=> Crotonoyl-CoA. (R)-3-Hydroxybutanoyl-CoA <=> Crotonoyl-CoA + H2O (R03027, EC 4.2.1.55). Catalysed by 3-hydroxybutyryl-CoA dehydratase: T479_17505.
(2S)-Ethylmalonyl-CoA <=> (2R)-Ethylmalonyl-CoA (R09979, EC 5.1.99.1). Catalysed by methylmalonyl-CoA/ethylmalonyl-CoA epimerase: T479_14110.
Oxaloacetate + Acetyl-CoA <=> Citrate. Citrate + CoA <=> Acetyl-CoA + H2O + Oxaloacetate (R00351, EC 2.3.3.1). Catalysed by citrate synthase: T479_17520.
Isocitrate <=> Oxalosuccinate. Isocitrate + NADP+ <=> Oxalosuccinate + NADPH + H+ (R01899, EC 1.1.1.42). Catalysed by isocitrate dehydrogenase: T479_17515.
Oxalosuccinate <=> 2-Oxoglutarate. Oxalosuccinate <=> 2-Oxoglutarate + CO2 (R00268, EC 1.1.1.42). Catalysed by isocitrate dehydrogenase: T479_17515.
2-Oxoglutarate <=> L-Glutamate. L-Glutamate + NADP+ + H2O <=> 2-Oxoglutarate + Ammonia + NADPH + H+ (R00248, EC 1.4.1.4). Catalysed by glutamate dehydrogenase (NADP+): T479_08420.
L-Lysine <=> D-Lysine (R00460, EC 5.1.1.10). Catalysed by amino-acid racemase: T479_09290.
Glycine <=> L-Serine. 5,10-Methylenetetrahydrofolate + Glycine + H2O <=> Tetrahydrofolate + L-Serine (R00945, EC 2.1.2.1). Catalysed by glycine hydroxymethyltransferase: T479_02780.
Hydroxypyruvate <=> D-Glycerate. D-Glycerate + NAD+ <=> Hydroxypyruvate + NADH + H+ (R01388, EC 1.1.1.26). Catalysed by glyoxylate reductase: T479_01990.
D-Glycerate <=> 2-Phospho-D-glycerate. D-Glycerate + ATP <=> 2-Phospho-D-glycerate + ADP (R08572, EC 2.7.1.165). Catalysed by glycerate 2-kinase: T479_19685.
2-Phospho-D-glycerate <=> Phosphoenolpyruvate. 2-Phospho-D-glycerate <=> Phosphoenolpyruvate + H2O (R00658, EC 4.2.1.11). Catalysed by enolase 1/2/3: eno (T479_19235).
2-(1,2-Epoxy-1,2-dihydrophenyl)acetyl-CoA <=> 2-Oxepin-2(3H)-ylideneacetyl-CoA (R09837, EC 5.3.3.18). Catalysed by 2-(1,2-epoxy-1,2-dihydrophenyl)acetyl-CoA isomerase: T479_19610.
3-Oxo-5,6-dehydrosuberyl-CoA <=> 5-Carboxy-2-pentenoyl-CoA. 3-Oxo-5,6-dehydrosuberyl-CoA + CoA <=> 5-Carboxy-2-pentenoyl-CoA + Acetyl-CoA (R09839, EC 2.3.1.223). Catalysed by 2-(1,2-epoxy-1,2-dihydrophenyl)acetyl-CoA isomerase: T479_19610.
(3S)-3-Hydroxyadipyl-CoA <=> 3-Oxoadipyl-CoA. (3S)-3-Hydroxyadipyl-CoA + NAD+ <=> 3-Oxoadipyl-CoA + NADH + H+ (R06941, EC 1.1.1.157, 1.1.1.35). Catalysed by 3-hydroxyacyl-CoA dehydrogenase: T479_18950; 3-hydroxybutyryl-CoA dehydrogenase: T479_02645, T479_05830.
3-Oxoadipyl-CoA <=> Succinyl-CoA. Succinyl-CoA + Acetyl-CoA <=> CoA + 3-Oxoadipyl-CoA (R00829, EC 2.3.1.16). Catalysed by acetyl-CoA acyltransferase: T479_07475, T479_18840.
Acetyl phosphate <=> Acetyl-CoA. Acetyl-CoA + Orthophosphate <=> CoA + Acetyl phosphate (R00230, EC 2.3.1.8). Catalysed by putative phosphotransacetylase: T479_08285, T479_08290.
Acetate <=> Acetyl-CoA. ATP + Acetate + CoA <=> AMP + Diphosphate + Acetyl-CoA (R00235, EC 6.2.1.1). Catalysed by acetyl-CoA synthetase: T479_17620, T479_17725, T479_22670.
Formate + Tetrahydrofolate <=> 10-Formyltetrahydrofolate. Tetrahydrofolate + Formate + ATP <=> ADP + Orthophosphate + 10-Formyltetrahydrofolate (R00943, EC 6.3.4.3). Catalysed by formate--tetrahydrofolate ligase: T479_08790.
10-Formyltetrahydrofolate <=> 5,10-Methenyltetrahydrofolate. 5,10-Methenyltetrahydrofolate + H2O <=> 10-Formyltetrahydrofolate + H+ (R01655, EC 3.5.4.9). Catalysed by methylenetetrahydrofolate dehydrogenase (NADP+) / methenyltetrahydrofolate cyclohydrolase: T479_14245.
5,10-Methenyltetrahydrofolate <=> 5,10-Methylenetetrahydrofolate. 5,10-Methylenetetrahydrofolate + NADP+ <=> 5,10-Methenyltetrahydrofolate + NADPH (R01220, EC 1.5.1.5). Catalysed by methylenetetrahydrofolate dehydrogenase (NADP+) / methenyltetrahydrofolate cyclohydrolase: T479_14245.
5,10-Methylenetetrahydrofolate <=> 5-Methyltetrahydrofolate. 5-Methyltetrahydrofolate + NAD+ <=> 5,10-Methylenetetrahydrofolate + NADH + H+ (R07168, EC 1.5.1.54). Catalysed by methionine synthase / methylenetetrahydrofolate reductase (NADH): T479_21095.
(2R)-3-Sulfolactate <=> 3-Sulfopyruvate. (2R)-3-Sulfolactate + NAD+ <=> 3-Sulfopyruvate + NADH + H+ (R07136, EC 1.1.1.37). Catalysed by malate dehydrogenase: T479_08305, T479_17510.
Ascorbate <=> L-Ascorbate 6-phosphate. Protein N(pi)-phospho-L-histidine + Ascorbate <=> Protein histidine + L-Ascorbate 6-phosphate (R07671, EC 2.7.1.194). Catalysed by ascorbate PTS system EIIA or EIIAB component: T479_07030; ascorbate PTS system EIIB component: T479_07025; ascorbate PTS system EIIC component: T479_07020.
3-Oxopropanoate <=> Acetyl-CoA. 3-Oxopropanoate + CoA + NAD+ <=> Acetyl-CoA + CO2 + NADH + H+ (R00705, EC 1.2.1.18, 1.2.1.27). Catalysed by malonate-semialdehyde dehydrogenase (acetylating) / methylmalonate-semialdehyde dehydrogenase: T479_03940, T479_07660.
3-Oxopropanoate <=> Acetyl-CoA. 3-Oxopropanoate + CoA + NADP+ <=> Acetyl-CoA + CO2 + NADPH + H+ (R00706, EC 1.2.1.18). Catalysed by malonate-semialdehyde dehydrogenase (acetylating) / methylmalonate-semialdehyde dehydrogenase: T479_03940, T479_07660.
D-Fructose 6-phosphate <=> D-Fructose 1,6-bisphosphate. ATP + D-Fructose 6-phosphate <=> ADP + D-Fructose 1,6-bisphosphate (R00756, EC 2.7.1.11). Catalysed by 6-phosphofructokinase 1: T479_17540.
Oxaloacetate <=> Phosphoenolpyruvate. ATP + Oxaloacetate <=> ADP + Phosphoenolpyruvate + CO2 (R00341, EC 4.1.1.49). Catalysed by phosphoenolpyruvate carboxykinase (ATP): T479_17995.
Thiosulfate <=> Tetrathionate. 2 Thiosulfate + 2 Ferricytochrome c <=> Tetrathionate + 2 Ferrocytochrome c (R00029, EC 1.8.2.2). Catalysed by thiosulfate dehydrogenase: T479_21945.
